Path2Models BMID000000140341: Aflatoxin biosynthesis
Organism: Yersinia pestis biovar Microtus str. 91001
1 reaction and 4 genes.
The model assigns no subsystems; reactions are grouped by the KEGG pathway of their KEGG reaction, so a group may be only a fragment of its pathway. Arrows are two-way because the pipeline did not curate directions.

reaction | equation | compartment | EC | gene rule | PMID
MNXR358_i: Acetyl-CoA:carbon-dioxide ligase (ADP-forming) | H(+) + malonyl-CoA(5-) + ADP + phosphate <=> acetyl-CoA(4-) + ATP + bicarbonate | intracellular | 6.4.1.2 | YP_2396 or YP_2790 or YP_3887 or YP_3888 | -

Genes: YP_2396, YP_2790, YP_3887, YP_3888